Pathway: alpha-Linolenic acid metabolism - Staphylococcus aureus subsp. aureus ST228/16125 (MRSA)
KEGG pathway sauw00592
Organism: Staphylococcus aureus subsp. aureus ST228/16125 (MRSA) (Prokaryotes > Bacteria > Bacilli > Staphylococcus)
Projected from a reference pathway through KEGG orthologs, so not all of it need apply to this organism.
Class: Metabolism > Lipid metabolism

[Reactions]
* 3-Oxo-OPC8-CoA => OPC6-CoA. OPC6-CoA + Acetyl-CoA <=> CoA + 3-Oxo-OPC8-CoA (R07891, EC 2.3.1.16). Catalysed by acetyl-CoA acyltransferase: SAI5S5_1001750.
* 3-Oxo-OPC6-CoA => OPC4-CoA. OPC4-CoA + Acetyl-CoA <=> CoA + 3-Oxo-OPC6-CoA (R07895, EC 2.3.1.16). Catalysed by acetyl-CoA acyltransferase: SAI5S5_1001750.
* 3-Oxo-OPC4-CoA => (+)-7-Isojasmonic acid CoA. (+)-7-Isojasmonic acid CoA + Acetyl-CoA <=> CoA + 3-Oxo-OPC4-CoA (R07899, EC 2.3.1.16). Catalysed by acetyl-CoA acyltransferase: SAI5S5_1001750.
